One subsystem of AGORA2 Escherichia coli 09BKT078844, a genome-scale metabolic model of Escherichia coli 09BKT078844, version 2.01: 32 reactions and 35 genes.

- 2 isobutyryl-CoA(4-) + O2 => 2 2-Methylprop-2-enoyl-CoA + 2 H2O in the cytosol. acyl-CoA dehydrogenase (Isobutiryl-CoA) (EC 1.3.8.1), encoded by BC27_RS22915.
- L-leucine <=> (3R)-beta-Leucine in the cytosol. (2S)-alpha-Leucine 2,3-aminomutase, encoded by BC27_RS10610.
- (R)-2,3-Dihydroxy-3-methylbutanoate => 3-methyl-2-oxobutanoate + H2O in the cytosol. dihydroxy-acid dehydratase (2,3-dihydroxy-3-methylbutanoate) (EC 4.2.1.9), encoded by 1081887.3.4635.peg.
- 3-Carboxy-3-hydroxy-4-methylpentanoate + CoA + H+ <=> 3-methyl-2-oxobutanoate + Acetyl-CoA + H2O in the cytosol. 3-methyl-2-oxobutanoate synthase (EC 2.3.3.13, 4.1.3.12), encoded by 1081887.3.237.peg.
- 2-Oxoglutarate + L-valine <=> 3-methyl-2-oxobutanoate + L-glutamate in the cytosol. Valine Transaminase (EC 2.6.1.42, 2.6.1.6), encoded by 1081887.3.4634_18.peg.
- Pyruvate + L-valine <=> 3-methyl-2-oxobutanoate + L-alanine in the cytosol. Valine-pyruvate aminotransferase, reversible (EC 2.6.1.66), encoded by 1081887.3.4393.peg.
- 2-Oxoglutarate + L-isoleucine <=> 3-methyl-2-oxopentanoate + L-glutamate in the cytosol. Isoleucine Transaminase (EC 2.6.1.42), encoded by 1081887.3.4634_18.peg.
- 3-methyl-2-oxopentanoate + CoA + NAD+ => 2-methylbutanoyl-CoA(4-) + CO2 + NADH in the cytosol. 2-oxoisovalerate dehydrogenase (acylating; 3-methyl-2-oxopentanoate) (EC 1.2.1.25), no gene assigned.
- 2 2-methylbutanoyl-CoA(4-) + O2 => 2 2-methylcrotonoyl-CoA(4-) + 2 H2O in the cytosol. (S)-2-methylbutanoyl-CoA:oxygen 2,3-oxidoreductase (EC 1.3.8.1), encoded by BC27_RS22915.
- 2-Oxoglutarate + L-leucine <=> 4-methyl-2-oxopentanoate + L-glutamate in the cytosol. Leucine Transaminase (EC 2.6.1.42, 2.6.1.6, 2.6.1.67), encoded by 1081887.3.4634_18.peg.
- 4-methyl-2-oxopentanoate + CoA + NAD+ <=> CO2 + Isovaleryl-CoA + NADH in the cytosol. 2-oxoisovalerate dehydrogenase (acylating; 4-methyl-2-oxopentaoate) (EC 1.2.1.25), no gene assigned.
- 3-hydroxy-2-methylpropanoate + NAD+ => 2-methyl-3-oxopropanoate + H+ + NADH in the cytosol. 3 hydroxyisobutyrate dehydrogenase (EC 1.1.1.31), encoded by BC27_RS02810 or BC27_RS10265.
- D-erythro-3-Methylmalate + NAD+ => 2-Oxobutanoate + CO2 + NADH in the cytosol. (2R,3S)-3-methylmalate:NAD+ oxidoreductase, encoded by 1081887.3.236.peg.
- 2-Oxobutanoate + Hydroxy ethyl Thiamin diphosphate <=> (S)-2-Aceto-2-hydroxybutanoate + Thiamine diphosphate in the cytosol. (S)-2-Aceto-2-hydroxybutanoate pyruvate-lyase (carboxylating) (EC 2.2.1.6), encoded by 1081887.3.241_6.peg or 1081887.3.242_7.peg or 1081887.3.4542_7.peg or 1081887.3.4543_6.peg or 1081887.3.4632_6.peg or 1081887.3.4633_7.peg.
- (S)-2-Aceto-2-hydroxybutanoate <=> (R)-3-Hydroxy-3-methyl-2-oxopentanoate in the cytosol. (S)-2-Aceto-2-hydroxybutanoate isomerase (EC 1.1.1.86, 5.4.99.3), encoded by (BC27_RS03160 or WP_001301798.1) or (WP_001301798.1 or BC27_RS03160).
- (R)-2,3-Dihydroxy-3-methylpentanoate + NADP+ <=> (R)-3-Hydroxy-3-methyl-2-oxopentanoate + H+ + NADPH in the cytosol. (R)-2,3-Dihydroxy-3-methylpentanoate:NADP+ oxidoreductase (EC 1.1.1.86), encoded by (WP_001301798.1 or BC27_RS03160) or (BC27_RS03160 or WP_001301798.1).
- (S)-2-Aceto-2-hydroxybutanoate + H+ + NADPH <=> (R)-2,3-Dihydroxy-3-methylpentanoate + NADP+ in the cytosol. ketol-acid reductoisomerase (2-Acetolactate) (EC 1.1.1.86), encoded by 1081887.3.4638.peg.
- (R)-2,3-Dihydroxy-3-methylpentanoate => 3-methyl-2-oxopentanoate + H2O in the cytosol. Dihydroxy-acid dehydratase (2,3-dihydroxy-3-methylpentanoate) (EC 4.2.1.9), encoded by 1081887.3.4635.peg.
- H+ + Pyruvate + Thiamine diphosphate => CO2 + Hydroxy ethyl Thiamin diphosphate in the cytosol. pyruvatethiamin diphosphate acetaldehydetransferase (EC 2.2.1.6), encoded by ((BC27_RS03185 or WP_001301948.1 or BC27_RS03610 or BC27_RS23770) and (BC27_RS03605 or BC27_RS23775 or BC27_RS03190)) or (WP_000003820.1 or BC27_RS23605) or (WP_000168421.1 or WP_000751612.1).
- (S)-2-Acetolactate + Thiamine diphosphate <=> Hydroxy ethyl Thiamin diphosphate + Pyruvate in the cytosol. 2-Acetolactate pyruvate-lyase (carboxylating) (EC 2.2.1.6), encoded by 1081887.3.241_6.peg or 1081887.3.242_7.peg or 1081887.3.4542_7.peg or 1081887.3.4543_6.peg or 1081887.3.4632_6.peg or 1081887.3.4633_7.peg.
- H+ + 2 Pyruvate => (S)-2-Acetolactate + CO2 in the cytosol. acetolactate synthase (EC 2.2.1.6), encoded by WP_000168421.1 or WP_000751612.1.
- (S)-2-Acetolactate <=> 2-Oxo-3-hydroxyisovalerate in the cytosol. (S)-2-Acetolactate isomerase (EC 5.4.99.3, 1.1.1.86), encoded by 1081887.3.4638.peg.
- (R)-2,3-Dihydroxy-3-methylbutanoate + NADP+ <=> 2-Oxo-3-hydroxyisovalerate + H+ + NADPH in the cytosol. ketol-acid reductoisomerase (2,3-dihydroxy-3-methylbutanoate) (EC 1.1.1.86), encoded by 1081887.3.4638.peg.
- (R)-2,3-Dihydroxy-3-methylbutanoate + NADP+ <=> (S)-2-Acetolactate + H+ + NADPH in the cytosol. ketol-acid reductoisomerase (2,3-dihydroxy-3-methylbutanoate) (EC 1.1.1.86), encoded by 1081887.3.4638.peg.
- S-Acetyldihydrolipoamide + Thiamine diphosphate => Hydroxy ethyl Thiamin diphosphate + lipoamide in the cytosol. Lipoamide synthase (EC 1.2.4.1), encoded by BC27_RS23605 or WP_000003820.1.
- 3-Carboxy-2-hydroxy-4-methylpentanoate + NAD+ <=> 3-Carboxy-4-methyl-2-oxopentanoate + H+ + NADH in the cytosol. 3-isopropylmalate dehydrogenase (EC 1.1.1.85), encoded by 1081887.3.236.peg.
- 3-Carboxy-4-methyl-2-oxopentanoate + H+ => 4-methyl-2-oxopentanoate + CO2 in the cytosol. 2-Oxo-4-methyl-3-carboxypentanoate decarboxylation (EC 1.1.1.85), no gene assigned.
- 3-Carboxy-2-hydroxy-4-methylpentanoate <=> 2-Isopropylmaleate + H2O in the cytosol. 3-isopropylmalate dehydratase (EC 4.2.1.33), encoded by 1081887.3.234_16.peg or 1081887.3.235_15.peg.
- 2-Isopropylmaleate + H2O <=> 3-Carboxy-3-hydroxy-4-methylpentanoate in the cytosol. 2-isopropylmalate hydratase (EC 4.2.1.33), encoded by 1081887.3.234_16.peg or 1081887.3.235_15.peg.
- 2-methylacetoacetyl-CoA(4-) + CoA => Acetyl-CoA + Propanoyl-CoA in the cytosol. 2-Methylacetyl-CoA thiolase (EC 2.3.1.16), encoded by BC27_RS02815 or BC27_RS10260.
- H+ + (S)-methylmalonyl-CoA(5-) => CO2 + Propanoyl-CoA in the cytosol. Methylmalonyl Coenzyme A Decarboxylase (EC 4.1.1.9), encoded by WP_000122080.1 or BC27_RS07310.
- L-erythro-3-Methylmalyl-CoA <=> H2O + H+ + Mesaconyl-CoA in the cytosol. (2R,3S)-2-methylmalyl-CoA hydro-lyase (2-methylfumaryl-CoA-forming), encoded by BC27_RS02810 or BC27_RS10265.

Subsystem: Valine, leucine, and isoleucine metabolism